A KEGG organism pathway
Organism: Flavobacterium fluviale (Prokaryotes > Bacteria > Bacteroidota > Flavobacterium)
Derived from the reference map by orthology, which does not show that the pathway is active here.

## Reaction sequence 1
(1) Acetyl-[acyl-carrier protein] + Malonyl-[acyl-carrier protein] => Acetoacetyl-[acp]. Acetyl-[acyl-carrier protein] + Malonyl-[acyl-carrier protein] <=> Acetoacetyl-[acp] + CO2 + Acyl-carrier protein (R04355, EC 2.3.1.179, 2.3.1.41). Catalysed by 3-oxoacyl-[acyl-carrier-protein] synthase I: HYN86_04930, HYN86_04950, HYN86_05015; 3-oxoacyl-[acyl-carrier-protein] synthase II: fabF (HYN86_05225).
(2) Acetoacetyl-[acp] => (3R)-3-Hydroxybutanoyl-[acyl-carrier protein]. (3R)-3-Hydroxybutanoyl-[acyl-carrier protein] + NADP+ <=> Acetoacetyl-[acp] + NADPH + H+ (R04533, EC 1.1.1.100). Catalysed by 3-oxoacyl-[acyl-carrier protein] reductase: HYN86_05020, fabG (HYN86_14865).
(3) (3R)-3-Hydroxybutanoyl-[acyl-carrier protein] => But-2-enoyl-[acyl-carrier protein]. (3R)-3-Hydroxybutanoyl-[acyl-carrier protein] <=> But-2-enoyl-[acyl-carrier protein] + H2O (R04428, EC 4.2.1.59). Catalysed by 3-hydroxyacyl-[acyl-carrier-protein] dehydratase: HYN86_04895, HYN86_13425; UDP-3-O-[3-hydroxymyristoyl] N-acetylglucosamine deacetylase / 3-hydroxyacyl-[acyl-carrier-protein] dehydratase: HYN86_14830.
(4) But-2-enoyl-[acyl-carrier protein] => Butyryl-[acp]. Butyryl-[acp] + NAD+ <=> But-2-enoyl-[acyl-carrier protein] + NADH + H+ (R04429, EC 1.3.1.9). Catalysed by enoyl-[acyl-carrier protein] reductase / trans-2-enoyl-CoA reductase (NAD+): HYN86_12705; enoyl-[acyl-carrier protein] reductase II: HYN86_11175.
(5) Butyryl-[acp] + Malonyl-[acyl-carrier protein] => 3-Oxohexanoyl-[acp]. Butyryl-[acp] + Malonyl-[acyl-carrier protein] <=> 3-Oxohexanoyl-[acp] + CO2 + Acyl-carrier protein (R04952, EC 2.3.1.179, 2.3.1.41). Catalysed by 3-oxoacyl-[acyl-carrier-protein] synthase I: HYN86_04930, HYN86_04950, HYN86_05015; 3-oxoacyl-[acyl-carrier-protein] synthase II: fabF.
(6) 3-Oxohexanoyl-[acp] => (3R)-3-Hydroxyhexanoyl-[acyl-carrier protein]. (3R)-3-Hydroxyhexanoyl-[acyl-carrier protein] + NADP+ <=> 3-Oxohexanoyl-[acp] + NADPH + H+ (R04953, EC 1.1.1.100). Catalysed by 3-oxoacyl-[acyl-carrier protein] reductase: HYN86_05020, fabG.
(7) (3R)-3-Hydroxyhexanoyl-[acyl-carrier protein] => trans-Hex-2-enoyl-[acp]. (3R)-3-Hydroxyhexanoyl-[acyl-carrier protein] <=> trans-Hex-2-enoyl-[acp] + H2O (R04954, EC 4.2.1.59). Catalysed by 3-hydroxyacyl-[acyl-carrier-protein] dehydratase: HYN86_04895, HYN86_13425; UDP-3-O-[3-hydroxymyristoyl] N-acetylglucosamine deacetylase / 3-hydroxyacyl-[acyl-carrier-protein] dehydratase: HYN86_14830.
(8) trans-Hex-2-enoyl-[acp] => Hexanoyl-[acp]. Hexanoyl-[acp] + NAD+ <=> trans-Hex-2-enoyl-[acp] + NADH + H+ (R04955, EC 1.3.1.9). Catalysed by enoyl-[acyl-carrier protein] reductase / trans-2-enoyl-CoA reductase (NAD+): HYN86_12705; enoyl-[acyl-carrier protein] reductase II: HYN86_11175.
(9) Hexanoyl-[acp] + Malonyl-[acyl-carrier protein] => 3-Oxooctanoyl-[acp]. Hexanoyl-[acp] + Malonyl-[acyl-carrier protein] <=> 3-Oxooctanoyl-[acp] + CO2 + Acyl-carrier protein (R04957, EC 2.3.1.179, 2.3.1.41). Catalysed by 3-oxoacyl-[acyl-carrier-protein] synthase I: HYN86_04930, HYN86_04950, HYN86_05015; 3-oxoacyl-[acyl-carrier-protein] synthase II: fabF.
(10) 3-Oxooctanoyl-[acp] => (3R)-3-Hydroxyoctanoyl-[acyl-carrier protein]. (3R)-3-Hydroxyoctanoyl-[acyl-carrier protein] + NADP+ <=> 3-Oxooctanoyl-[acp] + NADPH + H+ (R04536, EC 1.1.1.100). Catalysed by 3-oxoacyl-[acyl-carrier protein] reductase: HYN86_05020, fabG.
(11) (3R)-3-Hydroxyoctanoyl-[acyl-carrier protein] => trans-Oct-2-enoyl-[acp]. (3R)-3-Hydroxyoctanoyl-[acyl-carrier protein] <=> trans-Oct-2-enoyl-[acp] + H2O (R04537, EC 4.2.1.59). Catalysed by 3-hydroxyacyl-[acyl-carrier-protein] dehydratase: HYN86_04895, HYN86_13425; UDP-3-O-[3-hydroxymyristoyl] N-acetylglucosamine deacetylase / 3-hydroxyacyl-[acyl-carrier-protein] dehydratase: HYN86_14830.
(12) trans-Oct-2-enoyl-[acp] => Octanoyl-[acp]. Octanoyl-[acp] + NAD+ <=> trans-Oct-2-enoyl-[acp] + NADH + H+ (R04958, EC 1.3.1.9). Catalysed by enoyl-[acyl-carrier protein] reductase / trans-2-enoyl-CoA reductase (NAD+): HYN86_12705; enoyl-[acyl-carrier protein] reductase II: HYN86_11175.
(13) Octanoyl-[acp] + Malonyl-[acyl-carrier protein] => 3-Oxodecanoyl-[acp]. Octanoyl-[acp] + Malonyl-[acyl-carrier protein] <=> 3-Oxodecanoyl-[acp] + CO2 + Acyl-carrier protein (R04960, EC 2.3.1.179, 2.3.1.41). Catalysed by 3-oxoacyl-[acyl-carrier-protein] synthase I: HYN86_04930, HYN86_04950, HYN86_05015; 3-oxoacyl-[acyl-carrier-protein] synthase II: fabF.
(14) 3-Oxodecanoyl-[acp] => (3R)-3-Hydroxydecanoyl-[acyl-carrier protein]. (3R)-3-Hydroxydecanoyl-[acyl-carrier protein] + NADP+ <=> 3-Oxodecanoyl-[acp] + NADPH (R04534, EC 1.1.1.100). Catalysed by 3-oxoacyl-[acyl-carrier protein] reductase: HYN86_05020, fabG.
(15) (3R)-3-Hydroxydecanoyl-[acyl-carrier protein] => trans-Dec-2-enoyl-[acp]. (3R)-3-Hydroxydecanoyl-[acyl-carrier protein] <=> trans-Dec-2-enoyl-[acp] + H2O (R04535, EC 4.2.1.59). Catalysed by 3-hydroxyacyl-[acyl-carrier-protein] dehydratase: HYN86_04895, HYN86_13425; UDP-3-O-[3-hydroxymyristoyl] N-acetylglucosamine deacetylase / 3-hydroxyacyl-[acyl-carrier-protein] dehydratase: HYN86_14830.
(16) trans-Dec-2-enoyl-[acp] => Decanoyl-[acp]. Decanoyl-[acp] + NAD+ <=> trans-Dec-2-enoyl-[acp] + NADH + H+ (R04961, EC 1.3.1.9). Catalysed by enoyl-[acyl-carrier protein] reductase / trans-2-enoyl-CoA reductase (NAD+): HYN86_12705; enoyl-[acyl-carrier protein] reductase II: HYN86_11175.
(17) Decanoyl-[acp] + Malonyl-[acyl-carrier protein] => 3-Oxododecanoyl-[acp]. Decanoyl-[acp] + Malonyl-[acyl-carrier protein] <=> 3-Oxododecanoyl-[acp] + CO2 + Acyl-carrier protein (R04963, EC 2.3.1.179, 2.3.1.41). Catalysed by 3-oxoacyl-[acyl-carrier-protein] synthase I: HYN86_04930, HYN86_04950, HYN86_05015; 3-oxoacyl-[acyl-carrier-protein] synthase II: fabF.
(18) 3-Oxododecanoyl-[acp] => (3R)-3-Hydroxydodecanoyl-[acyl-carrier protein]. (3R)-3-Hydroxydodecanoyl-[acyl-carrier protein] + NADP+ <=> 3-Oxododecanoyl-[acp] + NADPH + H+ (R04964, EC 1.1.1.100). Catalysed by 3-oxoacyl-[acyl-carrier protein] reductase: HYN86_05020, fabG.
(19) (3R)-3-Hydroxydodecanoyl-[acyl-carrier protein] => trans-Dodec-2-enoyl-[acp]. (3R)-3-Hydroxydodecanoyl-[acyl-carrier protein] <=> trans-Dodec-2-enoyl-[acp] + H2O (R04965, EC 4.2.1.59). Catalysed by 3-hydroxyacyl-[acyl-carrier-protein] dehydratase: HYN86_04895, HYN86_13425; UDP-3-O-[3-hydroxymyristoyl] N-acetylglucosamine deacetylase / 3-hydroxyacyl-[acyl-carrier-protein] dehydratase: HYN86_14830.
(20) trans-Dodec-2-enoyl-[acp] => Dodecanoyl-[acyl-carrier protein]. Dodecanoyl-[acyl-carrier protein] + NAD+ <=> trans-Dodec-2-enoyl-[acp] + NADH + H+ (R04724, EC 1.3.1.9). Catalysed by enoyl-[acyl-carrier protein] reductase / trans-2-enoyl-CoA reductase (NAD+): HYN86_12705; enoyl-[acyl-carrier protein] reductase II: HYN86_11175.
(21) Dodecanoyl-[acyl-carrier protein] + Malonyl-[acyl-carrier protein] => 3-Oxotetradecanoyl-[acp]. Dodecanoyl-[acyl-carrier protein] + Malonyl-[acyl-carrier protein] <=> 3-Oxotetradecanoyl-[acp] + CO2 + Acyl-carrier protein (R04726, EC 2.3.1.179, 2.3.1.41). Catalysed by 3-oxoacyl-[acyl-carrier-protein] synthase I: HYN86_04930, HYN86_04950, HYN86_05015; 3-oxoacyl-[acyl-carrier-protein] synthase II: fabF.
(22) 3-Oxotetradecanoyl-[acp] => (3R)-3-Hydroxytetradecanoyl-[acyl-carrier protein]. (3R)-3-Hydroxytetradecanoyl-[acyl-carrier protein] + NADP+ <=> 3-Oxotetradecanoyl-[acp] + NADPH + H+ (R04566, EC 1.1.1.100). Catalysed by 3-oxoacyl-[acyl-carrier protein] reductase: HYN86_05020, fabG.
(23) (3R)-3-Hydroxytetradecanoyl-[acyl-carrier protein] => trans-Tetradec-2-enoyl-[acp]. (3R)-3-Hydroxytetradecanoyl-[acyl-carrier protein] <=> trans-Tetradec-2-enoyl-[acp] + H2O (R04568, EC 4.2.1.59). Catalysed by 3-hydroxyacyl-[acyl-carrier-protein] dehydratase: HYN86_04895, HYN86_13425; UDP-3-O-[3-hydroxymyristoyl] N-acetylglucosamine deacetylase / 3-hydroxyacyl-[acyl-carrier-protein] dehydratase: HYN86_14830.
(24) trans-Tetradec-2-enoyl-[acp] => Tetradecanoyl-[acp]. Tetradecanoyl-[acp] + NAD+ <=> trans-Tetradec-2-enoyl-[acp] + NADH + H+ (R04966, EC 1.3.1.9). Catalysed by enoyl-[acyl-carrier protein] reductase / trans-2-enoyl-CoA reductase (NAD+): HYN86_12705; enoyl-[acyl-carrier protein] reductase II: HYN86_11175.
(25) Tetradecanoyl-[acp] + Malonyl-[acyl-carrier protein] => 3-Oxohexadecanoyl-[acp]. Tetradecanoyl-[acp] + Malonyl-[acyl-carrier protein] <=> 3-Oxohexadecanoyl-[acp] + CO2 + Acyl-carrier protein (R04968, EC 2.3.1.179, 2.3.1.41). Catalysed by 3-oxoacyl-[acyl-carrier-protein] synthase I: HYN86_04930, HYN86_04950, HYN86_05015; 3-oxoacyl-[acyl-carrier-protein] synthase II: fabF.
(26) 3-Oxohexadecanoyl-[acp] => (3R)-3-Hydroxypalmitoyl-[acyl-carrier protein]. (3R)-3-Hydroxypalmitoyl-[acyl-carrier protein] + NADP+ <=> 3-Oxohexadecanoyl-[acp] + NADPH + H+ (R04543, EC 1.1.1.100). Catalysed by 3-oxoacyl-[acyl-carrier protein] reductase: HYN86_05020, fabG.
(27) (3R)-3-Hydroxypalmitoyl-[acyl-carrier protein] => trans-Hexadec-2-enoyl-[acp]. (3R)-3-Hydroxypalmitoyl-[acyl-carrier protein] <=> trans-Hexadec-2-enoyl-[acp] + H2O (R04544, EC 4.2.1.59). Catalysed by 3-hydroxyacyl-[acyl-carrier-protein] dehydratase: HYN86_04895, HYN86_13425; UDP-3-O-[3-hydroxymyristoyl] N-acetylglucosamine deacetylase / 3-hydroxyacyl-[acyl-carrier-protein] dehydratase: HYN86_14830.
(28) trans-Hexadec-2-enoyl-[acp] => Hexadecanoyl-[acp]. Hexadecanoyl-[acp] + NAD+ <=> trans-Hexadec-2-enoyl-[acp] + NADH + H+ (R04969, EC 1.3.1.9). Catalysed by enoyl-[acyl-carrier protein] reductase / trans-2-enoyl-CoA reductase (NAD+): HYN86_12705; enoyl-[acyl-carrier protein] reductase II: HYN86_11175.

## Reaction sequence 2 (genes listed for only part of it)
(1) Acetyl-CoA => Malonyl-CoA. ATP + Acetyl-CoA + HCO3- <=> ADP + Orthophosphate + Malonyl-CoA (R00742, EC 6.4.1.2). Catalysed by acetyl-CoA carboxylase, biotin carboxylase subunit: accC (HYN86_02975); acetyl-CoA carboxylase carboxyl transferase subunit alpha: HYN86_00205; acetyl-CoA carboxylase carboxyl transferase subunit beta: accD (HYN86_06775); acetyl-CoA carboxylase biotin carboxyl carrier protein: HYN86_02980.
(2) Malonyl-CoA => Malonyl-[acyl-carrier protein]. Malonyl-CoA + Acyl-carrier protein <=> CoA + Malonyl-[acyl-carrier protein] (R01626, EC 2.3.1.39). Catalysed by [acyl-carrier-protein] S-malonyltransferase: fabD (HYN86_08125).
(3) From the substrate of step 1: Acetyl-CoA => Acetyl-[acyl-carrier protein]. Reaction R01624. No gene is listed for this step.
(4) Acetyl-[acyl-carrier protein] + Malonyl-[acyl-carrier protein] => Acetoacetyl-[acp]. Reaction R04355 (HYN86_04930, HYN86_04950, HYN86_05015, fabF), as in step 1 of reaction sequence 1.
* Alternative to steps 3-4: Acetyl-CoA + Malonyl-[acyl-carrier protein] => Acetoacetyl-[acp]. Acetyl-CoA + Malonyl-[acyl-carrier protein] <=> Acetoacetyl-[acp] + CoA + CO2 (R10707, EC 2.3.1.180). Catalysed by 3-oxoacyl-[acyl-carrier-protein] synthase III: HYN86_01285, HYN86_02175, HYN86_02985, HYN86_04995, HYN86_13710, HYN86_13725.

## Reaction sequence 3 (genes listed for only part of it)
(1) Palmitoyl-CoA => trans-Hexadec-2-enoyl-CoA. Palmitoyl-CoA + FAD <=> trans-Hexadec-2-enoyl-CoA + FADH2 (R01279, EC 1.3.3.6). Catalysed by acyl-CoA oxidase: HYN86_13025.
(2) trans-Hexadec-2-enoyl-CoA <=> (S)-3-Hydroxyhexadecanoyl-CoA. Reaction R04738. No gene is listed for this step.
(3) (S)-3-Hydroxyhexadecanoyl-CoA <=> 3-Oxopalmitoyl-CoA. (S)-3-Hydroxyhexadecanoyl-CoA + NAD+ <=> 3-Oxopalmitoyl-CoA + NADH + H+ (R04737, EC 1.1.1.35). Catalysed by 3-hydroxyacyl-CoA dehydrogenase: HYN86_19525.
(4) 3-Oxopalmitoyl-CoA <=> Tetradecanoyl-CoA + Acetyl-CoA. Tetradecanoyl-CoA + Acetyl-CoA <=> CoA + 3-Oxopalmitoyl-CoA (R03991, EC 2.3.1.16). Catalysed by acetyl-CoA acyltransferase: HYN86_19535.
(5) Tetradecanoyl-CoA => trans-Tetradec-2-enoyl-CoA. Tetradecanoyl-CoA + FAD <=> trans-Tetradec-2-enoyl-CoA + FADH2 (R03990, EC 1.3.3.6). Catalysed by acyl-CoA oxidase: HYN86_13025.
(6) trans-Tetradec-2-enoyl-CoA <=> (S)-3-Hydroxytetradecanoyl-CoA. Reaction R04740. No gene is listed for this step.
(7) (S)-3-Hydroxytetradecanoyl-CoA <=> 3-Oxotetradecanoyl-CoA. (S)-3-Hydroxytetradecanoyl-CoA + NAD+ <=> 3-Oxotetradecanoyl-CoA + NADH (R04739, EC 1.1.1.35). Catalysed by 3-hydroxyacyl-CoA dehydrogenase: HYN86_19525.
(8) 3-Oxotetradecanoyl-CoA <=> Lauroyl-CoA + Acetyl-CoA. Lauroyl-CoA + Acetyl-CoA <=> CoA + 3-Oxotetradecanoyl-CoA (R03858, EC 2.3.1.16). Catalysed by acetyl-CoA acyltransferase: HYN86_19535.
(9) Lauroyl-CoA => 2-trans-Dodecenoyl-CoA. Lauroyl-CoA + FAD <=> 2-trans-Dodecenoyl-CoA + FADH2 (R03857, EC 1.3.3.6). Catalysed by acyl-CoA oxidase: HYN86_13025.
(10) 2-trans-Dodecenoyl-CoA <=> (S)-3-Hydroxydodecanoyl-CoA. Reaction R04170. No gene is listed for this step.
(11) (S)-3-Hydroxydodecanoyl-CoA <=> 3-Oxododecanoyl-CoA. (S)-3-Hydroxydodecanoyl-CoA + NAD+ <=> 3-Oxododecanoyl-CoA + NADH + H+ (R04741, EC 1.1.1.35). Catalysed by 3-hydroxyacyl-CoA dehydrogenase: HYN86_19525.
(12) 3-Oxododecanoyl-CoA <=> Decanoyl-CoA + Acetyl-CoA. Decanoyl-CoA + Acetyl-CoA <=> CoA + 3-Oxododecanoyl-CoA (R04742, EC 2.3.1.16). Catalysed by acetyl-CoA acyltransferase: HYN86_19535.
(13) Decanoyl-CoA => trans-Dec-2-enoyl-CoA. Decanoyl-CoA + FAD <=> trans-Dec-2-enoyl-CoA + FADH2 (R04754, EC 1.3.3.6). Catalysed by acyl-CoA oxidase: HYN86_13025.
(14) trans-Dec-2-enoyl-CoA <=> (S)-Hydroxydecanoyl-CoA. Reaction R04744. No gene is listed for this step.
(15) (S)-Hydroxydecanoyl-CoA <=> 3-Oxodecanoyl-CoA. (S)-Hydroxydecanoyl-CoA + NAD+ <=> 3-Oxodecanoyl-CoA + NADH + H+ (R04743, EC 1.1.1.35). Catalysed by 3-hydroxyacyl-CoA dehydrogenase: HYN86_19525.
(16) 3-Oxodecanoyl-CoA <=> Octanoyl-CoA + Acetyl-CoA. Octanoyl-CoA + Acetyl-CoA <=> CoA + 3-Oxodecanoyl-CoA (R03778, EC 2.3.1.16). Catalysed by acetyl-CoA acyltransferase: HYN86_19535.
(17) Octanoyl-CoA => trans-Oct-2-enoyl-CoA. Octanoyl-CoA + FAD <=> trans-Oct-2-enoyl-CoA + FADH2 (R03777, EC 1.3.3.6). Catalysed by acyl-CoA oxidase: HYN86_13025.
(18) trans-Oct-2-enoyl-CoA <=> (S)-3-Hydroxyoctanoyl-CoA. Reaction R04746. No gene is listed for this step.
(19) (S)-3-Hydroxyoctanoyl-CoA <=> 3-Oxooctanoyl-CoA. (S)-3-Hydroxyoctanoyl-CoA + NAD+ <=> 3-Oxooctanoyl-CoA + NADH + H+ (R04745, EC 1.1.1.35). Catalysed by 3-hydroxyacyl-CoA dehydrogenase: HYN86_19525.
(20) 3-Oxooctanoyl-CoA <=> Hexanoyl-CoA + Acetyl-CoA. Hexanoyl-CoA + Acetyl-CoA <=> CoA + 3-Oxooctanoyl-CoA (R04747, EC 2.3.1.16). Catalysed by acetyl-CoA acyltransferase: HYN86_19535.
(21) Hexanoyl-CoA => trans-Hex-2-enoyl-CoA. Hexanoyl-CoA + FAD <=> trans-Hex-2-enoyl-CoA + FADH2 (R04751, EC 1.3.3.6). Catalysed by acyl-CoA oxidase: HYN86_13025.
(22) trans-Hex-2-enoyl-CoA <=> (S)-Hydroxyhexanoyl-CoA. Reaction R04749. No gene is listed for this step.
(23) (S)-Hydroxyhexanoyl-CoA <=> 3-Oxohexanoyl-CoA. (S)-Hydroxyhexanoyl-CoA + NAD+ <=> 3-Oxohexanoyl-CoA + NADH + H+ (R04748, EC 1.1.1.35). Catalysed by 3-hydroxyacyl-CoA dehydrogenase: HYN86_19525.
(24) 3-Oxohexanoyl-CoA <=> Butanoyl-CoA + Acetyl-CoA. Acetyl-CoA + Butanoyl-CoA <=> CoA + 3-Oxohexanoyl-CoA (R01177, EC 2.3.1.16, 2.3.1.9). Catalysed by acetyl-CoA C-acetyltransferase: HYN86_13350, HYN86_18905; acetyl-CoA acyltransferase: HYN86_19535.
(25) Butanoyl-CoA <=> Crotonoyl-CoA. Butanoyl-CoA + FAD <=> FADH2 + Crotonoyl-CoA (R01175, EC 1.3.3.6). Catalysed by acyl-CoA oxidase: HYN86_13025.
(26) Crotonoyl-CoA <=> (S)-3-Hydroxybutanoyl-CoA. Reaction R03026. No gene is listed for this step.
(27) (S)-3-Hydroxybutanoyl-CoA <=> Acetoacetyl-CoA. (S)-3-Hydroxybutanoyl-CoA + NAD+ <=> Acetoacetyl-CoA + NADH + H+ (R01975, EC 1.1.1.35). Catalysed by 3-hydroxyacyl-CoA dehydrogenase: HYN86_19525.
(28) Acetoacetyl-CoA <=> Acetyl-CoA. 2 Acetyl-CoA <=> CoA + Acetoacetyl-CoA (R00238, EC 2.3.1.16, 2.3.1.9). Catalysed by acetyl-CoA C-acetyltransferase: HYN86_13350, HYN86_18905; acetyl-CoA acyltransferase: HYN86_19535.

## Further reactions
* (6Z,9Z,12Z,15Z,18Z,21Z)-Tetracosahexaenoyl-CoA => (2E,6Z,9Z,12Z,15Z,18Z,21Z)-Tetracosaheptaenoyl-CoA. (6Z,9Z,12Z,15Z,18Z,21Z)-Tetracosahexaenoyl-CoA + Oxygen <=> (2E,6Z,9Z,12Z,15Z,18Z,21Z)-Tetracosaheptaenoyl-CoA + Hydrogen peroxide (R07934, EC 1.3.3.6). Catalysed by acyl-CoA oxidase: HYN86_13025.
* (6Z,9Z,12Z,15Z,18Z)-Tetracosapentaenoyl-CoA => (2E,6Z,9Z,12Z,15Z,18Z)-Tetracosahexaenoyl-CoA. (6Z,9Z,12Z,15Z,18Z)-Tetracosapentaenoyl-CoA + Oxygen <=> (2E,6Z,9Z,12Z,15Z,18Z)-Tetracosahexaenoyl-CoA + Hydrogen peroxide (R07950, EC 1.3.3.6). Catalysed by acyl-CoA oxidase: HYN86_13025.
* Hexadecanoic acid => Palmitoyl-CoA. ATP + Hexadecanoic acid + CoA <=> AMP + Palmitoyl-CoA + Diphosphate (R01280, EC 6.2.1.3). Catalysed by long-chain-fatty-acid---CoA ligase: HYN86_19460.
* Hexadecanoyl-[acp] => 3-Oxostearoyl-[acp]. Hexadecanoyl-[acp] + Malonyl-[acyl-carrier protein] <=> 3-Oxostearoyl-[acp] + Acyl-carrier protein + CO2 (R07762, EC 2.3.1.179, 2.3.1.41). Catalysed by 3-oxoacyl-[acyl-carrier-protein] synthase I: HYN86_04930, HYN86_04950, HYN86_05015; 3-oxoacyl-[acyl-carrier-protein] synthase II: fabF.
* 3-Oxostearoyl-[acp] => (3R)-3-Hydroxyoctadecanoyl-[acyl-carrier protein]. 3-Oxostearoyl-[acp] + NADPH + H+ <=> (3R)-3-Hydroxyoctadecanoyl-[acyl-carrier protein] + NADP+ (R07763, EC 1.1.1.100). Catalysed by 3-oxoacyl-[acyl-carrier protein] reductase: HYN86_05020, fabG.
* (3R)-3-Hydroxyoctadecanoyl-[acyl-carrier protein] => (2E)-Octadecenoyl-[acp]. (3R)-3-Hydroxyoctadecanoyl-[acyl-carrier protein] <=> (2E)-Octadecenoyl-[acp] + H2O (R07764, EC 2.3.1.-, 4.2.1.-). Catalysed by 3-hydroxyacyl-[acyl-carrier-protein] dehydratase: HYN86_04895, HYN86_13425.
* (2E)-Octadecenoyl-[acp] => Octadecanoyl-[acyl-carrier protein]. (2E)-Octadecenoyl-[acp] + NADH + H+ <=> Octadecanoyl-[acyl-carrier protein] + NAD+ (R07765, EC 1.3.1.9). Catalysed by enoyl-[acyl-carrier protein] reductase II: HYN86_11175.
* Links Octadecanoyl-[acyl-carrier protein] and Oleoyl-[acyl-carrier protein]. Octadecanoyl-[acyl-carrier protein] + 2 Reduced ferredoxin + Oxygen + 2 H+ <=> Oleoyl-[acyl-carrier protein] + 2 Oxidized ferredoxin + 2 H2O (R03370, EC 1.14.19.2). Catalysed by acyl-[acyl-carrier protein] desaturase: HYN86_04340.

Name of this pathway: Fatty acid metabolism - Flavobacterium fluviale
KEGG pathway ffl01212
Class: Pathway map

## Modules complete in this genome
* beta-Oxidation, acyl-CoA synthesis (M00086)
* Fatty acid biosynthesis, initiation (M00082)
* Fatty acid biosynthesis, elongation (M00083)

## Related pathways
* Citrate cycle (TCA cycle)
